Lactobacillus crustorum JCM 15951 (Tjmoutinho/Lactobacillus): Reactions with no subsystem (part 1 of 2)
Organism: Companilactobacillus crustorum
301 reactions and 202 genes.

- H2O + N-Acyl-L-aspartate ⇌ L-Aspartate + Carboxylic acid in the cytosol. N-Acyl-L-aspartate amidohydrolase (EC 3.5.1.15), encoded by 1423737_._3_._peg_._2000.
- H2O + gly-asp-L ⇌ Glycine + L-Aspartate in the cytosol. aminopeptidase (EC 3.4.13.18), encoded by 1423737_._3_._peg_._513 or 1423737_._3_._peg_._920.
- H2O + Gly-Phe ⇌ Glycine + L-Phenylalanine in the cytosol. Gly-Phe aminopeptidase (EC 3.4.11.2), encoded by 1423737_._3_._peg_._513 or 1423737_._3_._peg_._920.
- H2O + L-alanylglycine ⇌ Glycine + L-Alanine in the cytosol. aminopeptidase (EC 3.4.13.18), encoded by 1423737_._3_._peg_._513 or 1423737_._3_._peg_._920.
- H2O + Gly-Tyr ⇌ Glycine + L-Tyrosine in the cytosol. Gly-Try aminopeptidase (EC 3.4.11.2), encoded by 1423737_._3_._peg_._513 or 1423737_._3_._peg_._920.
- H2O + Gly-Gln ⇌ Glycine + L-Glutamine in the cytosol. aminopeptidase (EC 3.4.13.18), encoded by 1423737_._3_._peg_._513 or 1423737_._3_._peg_._920.
- H2O + Gly-Cys ⇌ Glycine + L-Cysteine in the cytosol. Gly-Cys aminopeptidase (EC 3.4.11.2), encoded by 1423737_._3_._peg_._513 or 1423737_._3_._peg_._920.
- H2O + gly-glu-L ⇌ L-Glutamate + Glycine in the cytosol. methionyl aminopeptidase, encoded by 1423737_._3_._peg_._513 or 1423737_._3_._peg_._920.
- ATP + L-Glutamate + 10-Formyltetrahydrofolate → ADP + Phosphate + H+ + 10-Formyl-THF-L-glutamate in the cytosol. 10-Formyltetrahydrofolate:L-glutamate ligase (ADP-forming) (EC 6.3.2.12, 6.3.2.17), encoded by 1423737_._3_._peg_._382 and 1423737_._3_._peg_._382.
- H2O + ala-L-glu-L ⇌ L-Glutamate + L-Alanine in the cytosol. methionyl aminopeptidase, encoded by 1423737_._3_._peg_._513 or 1423737_._3_._peg_._920.
- 2-Oxoglutarate + 4-Hydroxy-L-glutamate ⇌ L-Glutamate + 4-Hydroxy-2-oxoglutarate in the cytosol. 4-Hydroxy-L-glutamate:2-oxoglutarate aminotransferase (EC 2.6.1.23), encoded by 1423737_._3_._peg_._1329 or 1423737_._3_._peg_._837 or 1423737_._3_._peg_._875.
- ATP + L-Glutamate + H+ ⇌ ADP + L-Glutamyl 1-phosphate in the cytosol. ATP:L-glutamate 1-phosphotransferase (EC 2.7.2.13), encoded by 1423737_._3_._peg_._1906.
- 41.2914 ATP + 0.00793966 NAD + 0.00793966 NADP + 0.00793966 CoA + 0.00793966 FAD + 0.00793966 Pyridoxal phosphate + 0.00793966 S-Adenosyl-L-methionine + 0.261005 L-Glutamate + 0.00793966 Heme + 0.00793966 Mn2+ + 0.409331 Glycine + 0.00793966 Zn2+ + 0.267561 L-Alanine + 0.0424026 GTP + 0.323695 L-Lysine + 0.148326 L-Aspartate + 0.00793966 GSH + 0.00793966 Sulfate + 0.193398 L-Arginine + 0.0261242 CTP + 0.261005 L-Glutamine + 0.216753 L-Serine + 0.00793966 TPP + 0.00793966 Cu2+ + 0.113498 L-Methionine + 0.0282247 UTP + 0.00793966 Ca2+ + 0.0544956 L-Tryptophan + 0.176189 L-Phenylalanine + 41.257 H+ + 0.11104 L-Tyrosine + 0.056954 L-Cysteine + 0.00793966 Tetrahydrofolate + 0.00793966 Cl- + 0.34746 L-Leucine + 0.0174704 dATP + 0.00793966 Putrescine + 0.0819482 L-Histidine + 0.161028 L-Proline + 0.148326 L-Asparagine + 0.00793966 Co2+ + 0.307716 L-Valine + 0.186842 L-Threonine + 0.00793966 Calomide + 0.00793966 10-Formyltetrahydrofolate + 0.00793966 K+ + 0.00793966 Riboflavin + 0.00940714 dGTP + 0.00793966 Mg + 0.00793966 Spermidine + 0.270429 L-Isoleucine + 0.00793966 5-Methyltetrahydrofolate + 0.00940714 dCTP + 0.0174704 TTP + 0.00793966 Siroheme + 0.00180606 Bactoprenyl diphosphate + 0.00793966 Fe2+ + 0.00793966 fe3 + 0.00180606 tcam + 0.00793966 ACP + 0.00793966 2-Demethylmenaquinone 8 + 0.00793966 Menaquinone 8 + 0.00858713 phosphatidylethanolamine dioctadecanoyl + 0.00858713 Phosphatidylglycerol dioctadecanoyl + 0.00793966 Ubiquinone-8 + 0.00180606 Peptidoglycan polymer (n subunits) + 0.00180606 glycerol teichoic acid (n=45), linked, unsubstituted + 0.00180606 glycerol teichoic acid (n=45), linked, D-ala substituted + 0.00180606 glycerol teichoic acid (n=45), linked, glucose substituted + 0.00858713 Diisoheptadecanoylphosphatidylethanolamine + 0.00858713 Dianteisoheptadecanoylphosphatidylethanolamine + 0.00858713 Diisoheptadecanoylphosphatidylglycerol + 0.00858713 Dianteisoheptadecanoylphosphatidylglycerol + 0.00180606 Stearoyllipoteichoic acid (n=24), linked, unsubstituted + 0.00180606 Isoheptadecanoyllipoteichoic acid (n=24), linked, unsubstituted + 0.00180606 Anteisoheptadecanoyllipoteichoic acid (n=24), linked, unsubstituted + 0.00180606 Stearoyllipoteichoic acid (n=24), linked, glucose substituted + 0.00180606 Isoheptadecanoyllipoteichoic acid (n=24), linked, glucose substituted + 0.00180606 Anteisoheptadecanoyllipoteichoic acid (n=24), linked, glucose substituted + 0.00180606 Stearoyllipoteichoic acid (n=24), linked, N-acetyl-D-glucosamine + 0.00180606 Isoheptadecanoyllipoteichoic acid (n=24), linked, N-acetyl-D-glucosamine + 0.00180606 Anteisoheptadecanoyllipoteichoic acid (n=24), linked, N-acetyl-D-glucosamine + 0.00180606 Stearoyllipoteichoic acid (n=24), linked, D-alanine substituted + 0.00180606 Isoheptadecanoyllipoteichoic acid (n=24), linked, D-alanine substituted + 0.00180606 Anteisoheptadecanoyllipoteichoic acid (n=24), linked, D-alanine substituted + 0.00858713 Stearoylcardiolipin (B. subtilis) + 0.00858713 Isoheptadecanoylcardiolipin (B. subtilis) + 0.00858713 Anteisoheptadecanoylcardiolipin (B. subtilis) + Protein biosynthesis + DNA replication + RNA transcription → 45.354 H2O + 41.257 ADP + 41.2491 Phosphate + 0.184901 PPi + 0.00793966 Dimethylbenzimidazole + 0.00793966 Cobinamide + Biomass + 0.00793966 apo-ACP + 0.00722423 Peptidoglycan polymer (n-1 subunits) in the cytosol. GramPositiveBiomass auto biomass, no gene assigned.
- Undecaprenyl-diphospho-N-acetylmuramoyl--N-acetylglucosamine-L-ala-D-glu-meso-2-6-diaminopimeloyl-D-ala-D-ala + Peptidoglycan polymer (n-1 subunits) ⇌ Bactoprenyl diphosphate + Peptidoglycan polymer (n subunits) in the cytosol. Peptidoglycan subunit synthesis, encoded by 1423737_._3_._peg_._1711 or 1423737_._3_._peg_._2038 or 1423737_._3_._peg_._495 or 1423737_._3_._peg_._842.
- Prenol-45n teichoic acid-alanine substituted + Peptidoglycan polymer (n-1 subunits) → H+ + Undecaprenylphosphate + glycerol teichoic acid (n=45), linked, D-ala substituted in the cytosol. Teichoic acid (D-alanine substituted) export (EC 3.6.3.40), no gene assigned.
- Prenol-45n teichoic acid + Peptidoglycan polymer (n-1 subunits) → H+ + Undecaprenylphosphate + glycerol teichoic acid (n=45), linked, unsubstituted in the cytosol. Teichoic acid (unsubstituted) export (EC 3.6.3.40), no gene assigned.
- Prenol-45n teichoic acid-glucose substituted + Peptidoglycan polymer (n-1 subunits) → H+ + Undecaprenylphosphate + glycerol teichoic acid (n=45), linked, glucose substituted in the cytosol. Teichoic acid (glucose substituted) export (EC 3.6.3.40), no gene assigned.
- H2O + ala-L-Thr-L ⇌ L-Alanine + L-Threonine in the cytosol. methionyl aminopeptidase, encoded by 1423737_._3_._peg_._513 or 1423737_._3_._peg_._920.
- H2O + Ala-Gln ⇌ L-Alanine + L-Glutamine in the cytosol. aminopeptidase (EC 3.4.13.18), encoded by 1423737_._3_._peg_._513 or 1423737_._3_._peg_._920.
- H2O + ala-L-asp-L ⇌ L-Alanine + L-Aspartate in the cytosol. aminopeptidase (EC 3.4.13.18), encoded by 1423737_._3_._peg_._513 or 1423737_._3_._peg_._920.
- H2O + Ala-His ⇌ L-Alanine + L-Histidine in the cytosol. aminopeptidase (EC 3.4.13.18), encoded by 1423737_._3_._peg_._513 or 1423737_._3_._peg_._920.
- H2O + H+ + met-L-ala-L ⇌ L-Alanine + L-Methionine in the cytosol. methionyl aminopeptidase, encoded by 1423737_._3_._peg_._513 or 1423737_._3_._peg_._920.
- H2O + Gly-Met ⇌ Glycine + L-Methionine in the cytosol. aminopeptidase (EC 3.4.13.18), encoded by 1423737_._3_._peg_._513 or 1423737_._3_._peg_._920.
- H2O + Gly-Leu ⇌ Glycine + L-Leucine in the cytosol. Gly-Leu aminopeptidase (EC 3.4.11.2), encoded by 1423737_._3_._peg_._513 or 1423737_._3_._peg_._920.
- H2O + Glycodeoxycholate ⇌ Glycine + Deoxycholate in the cytosol. Glycodeoxycholate amidohydrolase (EC 3.5.1.24), encoded by 1423737_._3_._peg_._1665 or 1423737_._3_._peg_._551.
- H2O + gly-asn-L ⇌ Glycine + L-Asparagine in the cytosol. methionyl aminopeptidase, encoded by 1423737_._3_._peg_._513 or 1423737_._3_._peg_._920.
- H2O + Taurodeoxycholate ⇌ Taurine + Deoxycholate in the cytosol. Taurodeoxycholate amidohydrolase (EC 3.5.1.24), encoded by 1423737_._3_._peg_._1665 or 1423737_._3_._peg_._551.
- ATP + L-Tyrosine + L-Cysteine + 1-deoxy-D-xylulose5-phosphate → H2O + CO2 + PPi + AMP + L-Alanine + 2 H+ + 4-Methyl-5--2-phosphoethyl-thiazole + 4-Hydroxy-benzylalcohol in the cytosol. thiazole phosphate synthesis, encoded by 1423737_._3_._peg_._410.
- H2O + Acyl-CoA ⇌ CoA + Carboxylic acid + 2 H+ in the cytosol. Acyl-CoA hydrolase (EC 3.1.2.18, 3.1.2.19, 3.1.2.20), encoded by 1423737_._3_._peg_._531.
- 24 UDP-glucose + Palmitoyllipoteichoic acid (n=24), linked, unsubstituted ⇌ 24 UDP + Palmitoyllipoteichoic acid (n=24), linked, glucose substituted in the cytosol. palmitoyl-lipoteichoic acid synthesis (n=24), linked, glucose substituted (EC 2.4.1.52), encoded by 1423737_._3_._peg_._237.
- ATP + CoA + fa6 → PPi + AMP + fa6coa in the cytosol. FACOAL160(ISO) (EC 6.2.1.3), encoded by 1423737_._3_._peg_._113 or 1423737_._3_._peg_._12 or 1423737_._3_._peg_._121.
- → DNA replication in the cytosol. DNA replication, encoded by 1423737_._3_._peg_._1207 and 1423737_._3_._peg_._1425 and 1423737_._3_._peg_._1529 and 1423737_._3_._peg_._1536 and 1423737_._3_._peg_._1791 and 1423737_._3_._peg_._1792 and 1423737_._3_._peg_._190 and 1423737_._3_._peg_._2018 and 1423737_._3_._peg_._2019 and 1423737_._3_._peg_._2022 and 1423737_._3_._peg_._2023 and 1423737_._3_._peg_._2025 and 1423737_._3_._peg_._289 and 1423737_._3_._peg_._547 and 1423737_._3_._peg_._957 and 1423737_._3_._peg_._958 and 1423737_._3_._peg_._967 and 1423737_._3_._peg_._981.
- ATP + Guanidinoethyl methyl phosphate ⇌ ADP + H+ + N'-Phosphoguanidinoethyl methyl phosphate in the cytosol. ATP:guanidinoethyyl-methyl-phosphate phosphotransferase (EC 2.7.3.7), encoded by 1423737_._3_._peg_._916.
- Succinylbenzoyl-CoA → CoA + 1-4-Dihydroxy-2-naphthoate in the cytosol. O-Succinylbenzoyl-CoA 1,4-dihydroxy-2-naphthoate-lyase (EC 4.1.3.36), encoded by 1423737_._3_._peg_._1937.
- ATP + H+ + ribose-5-phosphate ⇌ ADP + Ribose 1,5-bisphosphate in the cytosol. ATP:D-ribose-5-phosphate 1-phosphotransferase (EC 2.7.1.18), encoded by 1423737_._3_._peg_._1342.
- H2O + 1-Acyl-sn-glycero-3-phosphoethanolamine hexadec-9-enoyl ⇌ H+ + Glycerophosphoethanolamine + hexadecenoate in the cytosol. Lysophospholipase L1 (2-acylglycerophosphoethanolamine, n-C16:1) (periplasm) (EC 3.1.1.5), encoded by 1423737_._3_._peg_._580.
- H2O + 2-Acyl-sn-glycero-3-phosphoethanolamine dodecanoyl ⇌ H+ + Glycerophosphoethanolamine + ddca in the cytosol. Lysophospholipase L2 (2-acylglycerophosphoethanolamine, n-C12:0) (EC 3.1.1.5), encoded by 1423737_._3_._peg_._580.
- H2O + L-2-Lysophosphatidylethanolamine ⇌ H+ + Glycerophosphoethanolamine + octadecenoate in the cytosol. Lysophospholipase L1 (2-acylglycerophosphoethanolamine, n-C18:1) (periplasm) (EC 3.1.1.5), encoded by 1423737_._3_._peg_._580.
- H2O + 2-Acyl-sn-glycero-3-phosphoethanolamine (n-C16:0) ⇌ H+ + Palmitate + Glycerophosphoethanolamine in the cytosol. Lysophospholipase L2 (2-acylglycerophosphoethanolamine, n-C16:0) (EC 3.1.1.5), encoded by 1423737_._3_._peg_._580.
- H2O + 1-hexadecanoyl-sn-glycerol 3-phosphate ⇌ 2 H+ + Glycerol-3-phosphate + Palmitate in the cytosol. Lysophospholipase L1 (2-acylglycerophosphotidate, n-C16:0) (periplasm) (EC 3.1.1.5), encoded by 1423737_._3_._peg_._580.
- Glycerol-3-phosphate + CDP-1,2-diisopentadecanoylglycerol ⇌ CMP + Diisopentadecanoylphosphatidylglycerophosphate in the cytosol. isopentadecanoyl-CDPdiacylglycerol:sn-glycerol-3-phosphate 3-phosphatidyltransferase (EC 2.7.8.5), encoded by 1423737_._3_._peg_._1855.
- H2O + 2-dodecanoyl-sn-glycerol 3-phosphate ⇌ 2 H+ + Glycerol-3-phosphate + ddca in the cytosol. Lysophospholipase L2 (2-acylglycerophosphotidate, n-C12:0) (EC 3.1.1.5), encoded by 1423737_._3_._peg_._580.
- H2O + 1-dodecanoyl-sn-glycerol 3-phosphate ⇌ H+ + Glycerol-3-phosphate + ddca in the cytosol. Lysophospholipase L1 (2-acylglycerophosphotidate, n-C12:0) (periplasm) (EC 3.1.1.5), encoded by 1423737_._3_._peg_._580.
- H2O + 2-octadec-11-enoyl-sn-glycerol 3-phosphate ⇌ 2 H+ + Glycerol-3-phosphate + octadecenoate in the cytosol. Lysophospholipase L2 (2-acylglycerophosphotidate, n-C18:1) (EC 3.1.1.5), encoded by 1423737_._3_._peg_._580.
- H2O + Glycerophosphoglycerol ⇌ H+ + Glycerol-3-phosphate + Glycerol in the cytosol. Glycerophosphodiester phosphodiesterase (Glycerophosphoglycerol) (EC 3.1.4.46), encoded by 1423737_._3_._peg_._497.
- H2O + 1-octadec-11-enoyl-sn-glycerol 3-phosphate ⇌ 2 H+ + Glycerol-3-phosphate + octadecenoate in the cytosol. Lysophospholipase L1 (2-acylglycerophosphotidate, n-C18:1) (periplasm) (EC 3.1.1.5), encoded by 1423737_._3_._peg_._580.
- Glycerol-3-phosphate + CDP-1,2-dianteisopentadecanoylglycerol ⇌ CMP + Dianteisopentadecanoylphosphatidylglycerophosphate in the cytosol. anteisopentadecanoyl-CDPdiacylglycerol:sn-glycerol-3-phosphate 3-phosphatidyltransferase (EC 2.7.8.5), encoded by 1423737_._3_._peg_._1855.
- Glycerol-3-phosphate + CDP-1,2-dihexadecanoylglycerol ⇌ CMP + Phosphatidylglycerophosphate dihexadecanoyl in the cytosol. Phosphatidylglycerol synthase (n-C16:0) (EC 2.7.8.5), encoded by 1423737_._3_._peg_._1855.
- Glycerol-3-phosphate + CDP-1,2-dioctadec-11-enoylglycerol ⇌ CMP + Phosphatidylglycerophosphate dioctadec-11-enoyl in the cytosol. Phosphatidylglycerol synthase (n-C18:1) (EC 2.7.8.5), encoded by 1423737_._3_._peg_._1855.
- H2O + 2-octadecanoyl-sn-glycerol 3-phosphate ⇌ 2 H+ + Glycerol-3-phosphate + ocdca in the cytosol. Lysophospholipase L2 (2-acylglycerophosphotidate, n-C18:0) (EC 3.1.1.5), encoded by 1423737_._3_._peg_._580.
- H2O + 1-octadecanoyl-sn-glycerol 3-phosphate ⇌ H+ + Glycerol-3-phosphate + ocdca in the cytosol. Lysophospholipase L1 (2-acylglycerophosphotidate, n-C18:0) (periplasm) (EC 3.1.1.5), encoded by 1423737_._3_._peg_._580.
- Glycerol-3-phosphate + CDP-1,2-diisohexadecanoylglycerol ⇌ CMP + Diisohexadecanoylphosphatidylglycerophosphate in the cytosol. isohexadecanoyl-CDPdiacylglycerol:sn-glycerol-3-phosphate 3-phosphatidyltransferase (EC 2.7.8.5), encoded by 1423737_._3_._peg_._1855.
- H2O + 2-hexadec-9-enoyl-sn-glycerol 3-phosphate ⇌ 2 H+ + Glycerol-3-phosphate + hexadecenoate in the cytosol. Lysophospholipase L2 (2-acylglycerophosphotidate, n-C16:1) (EC 3.1.1.5), encoded by 1423737_._3_._peg_._580.
- Glycerol-3-phosphate + Menaquinone 8 → Glycerone-phosphate + Menaquinol 8 in the cytosol. glycerol-3-phosphate dehydrogenase (menaquinone-8) (EC 1.1.99.5), encoded by 1423737_._3_._peg_._586.
- Glycerol-3-phosphate + CDP-1,2-dioctadecanoylglycerol ⇌ CMP + Phosphatidylglycerophosphate dioctadecanoyl in the cytosol. Phosphatidylglycerol synthase (n-C18:0) (EC 2.7.8.5), encoded by 1423737_._3_._peg_._1855.
- H2O + 2-hexadecanoyl-sn-glycerol 3-phosphate ⇌ 2 H+ + Glycerol-3-phosphate + Palmitate in the cytosol. Lysophospholipase L2 (2-acylglycerophosphotidate, n-C16:0) (EC 3.1.1.5), encoded by 1423737_._3_._peg_._580.
- Glycerol-3-phosphate + CDP-1,2-ditetradec-7-enoylglycerol ⇌ CMP + Phosphatidylglycerophosphate ditetradec-7-enoyl in the cytosol. Phosphatidylglycerol synthase (n-C14:1) (EC 2.7.8.5), encoded by 1423737_._3_._peg_._1855.
- H2O + 2-tetradecanoyl-sn-glycerol 3-phosphate ⇌ 2 H+ + Glycerol-3-phosphate + Myristic acid in the cytosol. Lysophospholipase L2 (2-acylglycerophosphotidate, n-C14:0) (EC 3.1.1.5), encoded by 1423737_._3_._peg_._580.
- Glycerol-3-phosphate + CDP-1,2-dianteisoheptadecanoylglycerol ⇌ CMP + Dianteisoheptadecanoylphosphatidylglycerophosphate in the cytosol. anteisoheptadecanoyl-CDPdiacylglycerol:sn-glycerol-3-phosphate 3-phosphatidyltransferase (EC 2.7.8.5), encoded by 1423737_._3_._peg_._1855.
- H2O + Dianteisoheptadecanoylphosphatidylglycerophosphate → Phosphate + H+ + Dianteisoheptadecanoylphosphatidylglycerol in the cytosol. anteisoheptadecanoyl-Phosphatidylglycerophosphate phosphohydrolase (EC 3.1.3.27), no gene assigned.
- 2 Dianteisoheptadecanoylphosphatidylglycerol → Glycerol + Anteisoheptadecanoylcardiolipin (B. subtilis) in the cytosol. anteisoheptadecanoyl-cardiolipin synthase, no gene assigned.
- Glycerol-3-phosphate + CDP-1,2-ditetradecanoylglycerol ⇌ CMP + Phosphatidylglycerophosphate ditetradecanoyl in the cytosol. Phosphatidylglycerol synthase (n-C14:0) (EC 2.7.8.5), encoded by 1423737_._3_._peg_._1855.
- Glycerol-3-phosphate + CDP-1,2-diisoheptadecanoylglycerol ⇌ CMP + Diisoheptadecanoylphosphatidylglycerophosphate in the cytosol. isoheptadecanoyl-CDPdiacylglycerol:sn-glycerol-3-phosphate 3-phosphatidyltransferase (EC 2.7.8.5), encoded by 1423737_._3_._peg_._1855.
- H2O + Diisoheptadecanoylphosphatidylglycerophosphate → Phosphate + H+ + Diisoheptadecanoylphosphatidylglycerol in the cytosol. isoheptadecanoyl-Phosphatidylglycerophosphate phosphohydrolase (EC 3.1.3.27), no gene assigned.
- 2 Diisoheptadecanoylphosphatidylglycerol → Glycerol + Isoheptadecanoylcardiolipin (B. subtilis) in the cytosol. isoheptadecanoyl-cardiolipin synthase, no gene assigned.
- H2O + 1-hexadec-9-enoyl-sn-glycerol 3-phosphate ⇌ 2 H+ + Glycerol-3-phosphate + hexadecenoate in the cytosol. Lysophospholipase L1 (2-acylglycerophosphotidate, n-C16:1) (periplasm) (EC 3.1.1.5), encoded by 1423737_._3_._peg_._580.
- Glycerol-3-phosphate + CDP-1,2-diisotetradecanoylglycerol ⇌ CMP + Diisotetradecanoylphosphatidylglycerophosphate in the cytosol. isotetradecanoyl-CDPdiacylglycerol:sn-glycerol-3-phosphate 3-phosphatidyltransferase (EC 2.7.8.5), encoded by 1423737_._3_._peg_._1855.
- H2O + 1-tetradecanoyl-sn-glycerol 3-phosphate ⇌ H+ + Glycerol-3-phosphate + Myristic acid in the cytosol. Lysophospholipase L1 (2-acylglycerophosphotidate, n-C14:0) (periplasm) (EC 3.1.1.5), encoded by 1423737_._3_._peg_._580.
- Glycerol-3-phosphate + CDP-1,2-didodecanoylglycerol ⇌ CMP + Phosphatidylglycerophosphate didodecanoyl in the cytosol. Phosphatidylglycerol synthase (n-C12:0) (EC 2.7.8.5), encoded by 1423737_._3_._peg_._1855.
- Glycerol-3-phosphate + CDP-1,2-dihexadec-9-enoylglycerol ⇌ CMP + Phosphatidylglycerophosphate dihexadec-9-enoyl in the cytosol. Phosphatidylglycerol synthase (n-C16:1) (EC 2.7.8.5), encoded by 1423737_._3_._peg_._1855.
- Glycerol-3-phosphate + fa12coa → CoA + 1-anteisoheptadecanoyl-sn-glycerol 3-phosphate in the cytosol. anteisoheptadecanoyl-glycerol-3-phosphate O-acyltransferase (EC 2.3.1.15), no gene assigned.
- fa12coa + 1-anteisoheptadecanoyl-sn-glycerol 3-phosphate → CoA + H+ + 1,2-dianteisoheptadecanoyl-sn-glycerol 3-phosphate in the cytosol. anteisoheptadecanoyl-1-acylglycerol-3-phosphate O-acyltransferase (EC 2.3.1.51), no gene assigned.
- CTP + 1,2-dianteisoheptadecanoyl-sn-glycerol 3-phosphate ⇌ PPi + H+ + CDP-1,2-dianteisoheptadecanoylglycerol in the cytosol. anteisoheptadecanoyl-phosphatidate cytidylyltransferase (EC 2.7.7.41), encoded by 1423737_._3_._peg_._1458.
- L-Serine + CDP-1,2-dianteisoheptadecanoylglycerol → CMP + 2 H+ + Dianteisoheptadecanoylphosphatidylserine in the cytosol. anteisoheptadecanoyl-CDPdiacylglycerol-serine O-phosphatidyltransferase (EC 2.7.8.8), no gene assigned.
- 2 H+ + Dianteisoheptadecanoylphosphatidylserine → CO2 + Dianteisoheptadecanoylphosphatidylethanolamine in the cytosol. anteisoheptadecanoyl-phosphatidylserine decarboxylase (EC 4.1.1.65), no gene assigned.
- ADP + 1,2-dianteisoheptadecanoyl-sn-glycerol 3-phosphate → ATP + 1,2-Dianteisoheptadecanoyl-sn-glycerol in the cytosol. anteisoheptadecanoyl-Diacylglycerol kinase (EC 2.7.1.107), no gene assigned.
- UDP-glucose + 1,2-Dianteisoheptadecanoyl-sn-glycerol → UDP + Monoglucosyl-1,2 dianteisoheptadecanoylglycerol in the cytosol. anteisoheptadecanoyl-UDP-glucosyltransferase (monoglucosyl), no gene assigned.
- UDP-glucose + Monoglucosyl-1,2 dianteisoheptadecanoylglycerol → UDP + Diglucosyl-1,2 dianteisoheptadecanoylglycerol in the cytosol. anteisoheptadecanoyl-UDP-glucosyltransferase (diglucosyl), no gene assigned.
- 24 CDPglycerol + Diglucosyl-1,2 dianteisoheptadecanoylglycerol → 24 CMP + 24 H+ + Anteisoheptadecanoyllipoteichoic acid (n=24), linked, unsubstituted in the cytosol. anteisoheptadecanoyl-lipoteichoic acid synthesis (n=24), linked, unsubstituted (EC 2.7.8.12), no gene assigned.
- 24 UDP-glucose + Anteisoheptadecanoyllipoteichoic acid (n=24), linked, unsubstituted ⇌ 24 UDP + Anteisoheptadecanoyllipoteichoic acid (n=24), linked, glucose substituted in the cytosol. anteisoheptadecanoyl-lipoteichoic acid synthesis (n=24), linked, glucose substituted (EC 2.4.1.52), encoded by 1423737_._3_._peg_._237.
- 24 ATP + 24 D-Alanine + Anteisoheptadecanoyllipoteichoic acid (n=24), linked, unsubstituted → 24 PPi + 24 AMP + 48 H+ + Anteisoheptadecanoyllipoteichoic acid (n=24), linked, D-alanine substituted in the cytosol. anteisoheptadecanoyl-lipoteichoic acid synthesis (n=24), unlinked, D-alanine substituted, encoded by 1423737_._3_._peg_._782.
- 24 UDP-N-acetylglucosamine + Anteisoheptadecanoyllipoteichoic acid (n=24), linked, unsubstituted → 24 UDP + Anteisoheptadecanoyllipoteichoic acid (n=24), linked, N-acetyl-D-glucosamine in the cytosol. anteisoheptadecanoyl-lipoteichoic acid synthesis (n=24), linked, N-acetylglucosamine substituted (EC 2.7.8.-), no gene assigned.
- Glycerol-3-phosphate + fa11coa → CoA + 1-isoheptadecanoyl-sn-glycerol 3-phosphate in the cytosol. isoheptadecanoyl-glycerol-3-phosphate O-acyltransferase (EC 2.3.1.15), no gene assigned.
- fa11coa + 1-isoheptadecanoyl-sn-glycerol 3-phosphate → CoA + H+ + 1,2-diisoheptadecanoyl-sn-glycerol 3-phosphate in the cytosol. isoheptadecanoyl-1-acylglycerol-3-phosphate O-acyltransferase (EC 2.3.1.51), no gene assigned.
- CTP + 1,2-diisoheptadecanoyl-sn-glycerol 3-phosphate ⇌ PPi + H+ + CDP-1,2-diisoheptadecanoylglycerol in the cytosol. isoheptadecanoyl-phosphatidate cytidylyltransferase (EC 2.7.7.41), encoded by 1423737_._3_._peg_._1458.
- L-Serine + CDP-1,2-diisoheptadecanoylglycerol → CMP + 2 H+ + Diisoheptadecanoylphosphatidylserine in the cytosol. isoheptadecanoyl-CDPdiacylglycerol-serine O-phosphatidyltransferase (EC 2.7.8.8), no gene assigned.
- 2 H+ + Diisoheptadecanoylphosphatidylserine → CO2 + Diisoheptadecanoylphosphatidylethanolamine in the cytosol. isoheptadecanoyl-phosphatidylserine decarboxylase (EC 4.1.1.65), no gene assigned.
- H2O + 1,2-diisoheptadecanoyl-sn-glycerol 3-phosphate → Phosphate + H+ + 1,2-Diisoheptadecanoyl-sn-glycerol in the cytosol. isoheptadecanoyl-phosphatidic acid phosphatase (EC 3.1.3.4), no gene assigned.
- UDP-glucose + 1,2-Diisoheptadecanoyl-sn-glycerol → UDP + Monoglucosyl-1,2 diisoheptadecanoylglycerol in the cytosol. isoheptadecanoyl-UDP-glucosyltransferase (monoglucosyl), no gene assigned.
- UDP-glucose + Monoglucosyl-1,2 diisoheptadecanoylglycerol → UDP + Diglucosyl-1,2 diisoheptadecanoylglycerol in the cytosol. isoheptadecanoyl-UDP-glucosyltransferase (diglucosyl), no gene assigned.
- 24 CDPglycerol + Diglucosyl-1,2 diisoheptadecanoylglycerol → 24 CMP + 24 H+ + Isoheptadecanoyllipoteichoic acid (n=24), linked, unsubstituted in the cytosol. isoheptadecanoyl-lipoteichoic acid synthesis (n=24), linked, unsubstituted (EC 2.7.8.12), no gene assigned.
- 24 UDP-glucose + Isoheptadecanoyllipoteichoic acid (n=24), linked, unsubstituted ⇌ 24 UDP + Isoheptadecanoyllipoteichoic acid (n=24), linked, glucose substituted in the cytosol. isoheptadecanoyl-lipoteichoic acid synthesis (n=24), linked, glucose substituted (EC 2.4.1.52), encoded by 1423737_._3_._peg_._237.
- 24 ATP + 24 D-Alanine + Isoheptadecanoyllipoteichoic acid (n=24), linked, unsubstituted → 24 PPi + 24 AMP + 48 H+ + Isoheptadecanoyllipoteichoic acid (n=24), linked, D-alanine substituted in the cytosol. isoheptadecanoyl-lipoteichoic acid synthesis (n=24), unlinked, D-alanine substituted, encoded by 1423737_._3_._peg_._782.
- 24 UDP-N-acetylglucosamine + Isoheptadecanoyllipoteichoic acid (n=24), linked, unsubstituted → 24 UDP + Isoheptadecanoyllipoteichoic acid (n=24), linked, N-acetyl-D-glucosamine in the cytosol. isoheptadecanoyl-lipoteichoic acid synthesis (n=24), linked, N-acetylglucosamine substituted (EC 2.7.8.-), no gene assigned.
- H2O + 2-Acyl-sn-glycero-3-phosphoethanolamine tetradecanoyl ⇌ H+ + Glycerophosphoethanolamine + Myristic acid in the cytosol. Lysophospholipase L2 (2-acylglycerophosphoethanolamine, n-C14:0) (EC 3.1.1.5), encoded by 1423737_._3_._peg_._580.
- H2O + 2-Acyl-sn-glycero-3-phosphoethanolamine octadec-11-enoyl ⇌ H+ + Glycerophosphoethanolamine + octadecenoate in the cytosol. Lysophospholipase L2 (2-acylglycerophosphoethanolamine, n-C18:1) (EC 3.1.1.5), encoded by 1423737_._3_._peg_._580.
- H2O + 2-Acyl-sn-glycero-3-phosphoethanolamine (n-C18:0) ⇌ H+ + Glycerophosphoethanolamine + ocdca in the cytosol. Lysophospholipase L2 (2-acylglycerophosphoethanolamine, n-C18:0) (EC 3.1.1.5), encoded by 1423737_._3_._peg_._580.
- H2O + 1-Acyl-sn-glycero-3-phosphoethanolamine tetradecanoyl ⇌ H+ + Glycerophosphoethanolamine + Myristic acid in the cytosol. Lysophospholipase L1 (2-acylglycerophosphoethanolamine, n-C14:0) (periplasm) (EC 3.1.1.5), encoded by 1423737_._3_._peg_._580.
- H2O + 1-Acyl-sn-glycero-3-phosphoethanolamine dodecanoyl ⇌ H+ + Glycerophosphoethanolamine + ddca in the cytosol. Lysophospholipase L1 (2-acylglycerophosphoethanolamine, n-C12:0) (periplasm) (EC 3.1.1.5), encoded by 1423737_._3_._peg_._580.
- H2O + 1-Acyl-sn-glycero-3-phosphoethanolamine hexadecanoyl ⇌ H+ + Palmitate + Glycerophosphoethanolamine in the cytosol. Lysophospholipase L1 (2-acylglycerophosphoethanolamine, n-C16:0) (periplasm) (EC 3.1.1.5), encoded by 1423737_._3_._peg_._580.
- H2O + 1-Acyl-sn-glycero-3-phosphoglycerol hexadecanoyl ⇌ H+ + Palmitate + Glycerophosphoglycerol in the cytosol. Lysophospholipase L1 (2-acylglycerophosphoglycerol, n-C16:0) (periplasm) (EC 3.1.1.5), encoded by 1423737_._3_._peg_._580.
- H2O + 2-Acyl-sn-glycero-3-phosphoglycerol hexadecanoyl ⇌ H+ + Palmitate + Glycerophosphoglycerol in the cytosol. Lysophospholipase L2 (2-acylglycerophosphoglycerol, n-C16:0) (EC 3.1.1.5), encoded by 1423737_._3_._peg_._580.
- H2O + 1-Acyl-sn-glycero-3-phosphoglycerol hexadec-9-enoyl ⇌ H+ + Glycerophosphoglycerol + hexadecenoate in the cytosol. Lysophospholipase L1 (2-acylglycerophosphoglycerol, n-C16:1) (periplasm) (EC 3.1.1.5), encoded by 1423737_._3_._peg_._580.
- H2O + 2-Acyl-sn-glycero-3-phosphoglycerol dodecanoyl ⇌ H+ + ddca + Glycerophosphoglycerol in the cytosol. Lysophospholipase L2 (2-acylglycerophosphoglycerol, n-C12:0) (EC 3.1.1.5), encoded by 1423737_._3_._peg_._580.
- H2O + 1-Acyl-sn-glycero-3-phosphoglycerol dodecanoyl ⇌ H+ + ddca + Glycerophosphoglycerol in the cytosol. Lysophospholipase L1 (2-acylglycerophosphoglycerol, n-C12:0) (periplasm) (EC 3.1.1.5), encoded by 1423737_._3_._peg_._580.
- H2O + 1-Acyl-sn-glycero-3-phosphoglycerol octadecanoyl ⇌ H+ + ocdca + Glycerophosphoglycerol in the cytosol. Lysophospholipase L1 (2-acylglycerophosphoglycerol, n-C18:0) (periplasm) (EC 3.1.1.5), encoded by 1423737_._3_._peg_._580.
- H2O + 2-Acyl-sn-glycero-3-phosphoglycerol octadecanoyl ⇌ H+ + ocdca + Glycerophosphoglycerol in the cytosol. Lysophospholipase L2 (2-acylglycerophosphoglycerol, n-C18:0) (EC 3.1.1.5), encoded by 1423737_._3_._peg_._580.
- H+ + ocdca + 2-octadecanoyl-sn-glycerol 3-phosphate → H2O + 1,2-dioctadecanoyl-sn-glycerol 3-phosphate in the cytosol. Phospholipase A1 (phosphatidate, n-C18:0) (periplasm) (EC 3.1.1.32), no gene assigned.
- CTP + 1,2-dioctadecanoyl-sn-glycerol 3-phosphate ⇌ PPi + H+ + CDP-1,2-dioctadecanoylglycerol in the cytosol. CDP-diacylglycerol synthetase (n-C18:0) (EC 2.7.7.41), encoded by 1423737_._3_._peg_._1458.
- ADP + 1,2-dioctadecanoyl-sn-glycerol 3-phosphate → ATP + 1,2-Diacyl-sn-glycerol dioctadecanoyl in the cytosol. diacylglycerol kinase (n-C18:0) (EC 2.7.1.107), no gene assigned.
- UDP-glucose + 1,2-Diacyl-sn-glycerol dioctadecanoyl → UDP + Monoglucosyl-1,2 distearoylglycerol in the cytosol. stearoyl-UDP-glucosyltransferase (monoglucosyl), no gene assigned.
- UDP-glucose + Monoglucosyl-1,2 distearoylglycerol → UDP + Diglucosyl-1,2 distearoylglycerol in the cytosol. stearoyl-UDP-glucosyltransferase (diglucosyl), no gene assigned.
- 24 CDPglycerol + Diglucosyl-1,2 distearoylglycerol → 24 CMP + 24 H+ + Stearoyllipoteichoic acid (n=24), linked, unsubstituted in the cytosol. stearoyl-lipoteichoic acid synthesis (n=24), linked, unsubstituted (EC 2.7.8.12), no gene assigned.
- 24 UDP-glucose + Stearoyllipoteichoic acid (n=24), linked, unsubstituted ⇌ 24 UDP + Stearoyllipoteichoic acid (n=24), linked, glucose substituted in the cytosol. stearoyl-lipoteichoic acid synthesis (n=24), linked, glucose substituted (EC 2.4.1.52), encoded by 1423737_._3_._peg_._237.
- 24 ATP + 24 D-Alanine + Stearoyllipoteichoic acid (n=24), linked, unsubstituted → 24 PPi + 24 AMP + 48 H+ + Stearoyllipoteichoic acid (n=24), linked, D-alanine substituted in the cytosol. stearoyl-lipoteichoic acid synthesis (n=24), unlinked, D-alanine substituted, encoded by 1423737_._3_._peg_._782.
- 24 UDP-N-acetylglucosamine + Stearoyllipoteichoic acid (n=24), linked, unsubstituted → 24 UDP + Stearoyllipoteichoic acid (n=24), linked, N-acetyl-D-glucosamine in the cytosol. stearoyl-lipoteichoic acid synthesis (n=24), linked, N-acetylglucosamine substituted (EC 2.7.8.-), no gene assigned.
- H+ + ocdca + 1-Acyl-sn-glycero-3-phosphoglycerol octadecanoyl → H2O + Phosphatidylglycerol dioctadecanoyl in the cytosol. Phospholipase A2 (phosphatidylglycerol, n-C18:0) (periplasm) (EC 3.1.1.4), no gene assigned.
- 2 Phosphatidylglycerol dioctadecanoyl → Glycerol + Stearoylcardiolipin (B. subtilis) in the cytosol. stearoyl-cardiolipin synthase, no gene assigned.
- H+ + ocdca + 2-Acyl-sn-glycero-3-phosphoethanolamine (n-C18:0) → H2O + phosphatidylethanolamine dioctadecanoyl in the cytosol. Phospholipase A1 (phosphatidylethanolamine, n-C18:0) (periplasm) (EC 3.1.1.32), no gene assigned.
- H2O + 1-Acyl-sn-glycero-3-phosphoglycerol tetradec-7-enoyl ⇌ H+ + Glycerophosphoglycerol + tetradecenoate in the cytosol. Lysophospholipase L1 (2-acylglycerophosphoglycerol, n-C14:1) (periplasm) (EC 3.1.1.5), encoded by 1423737_._3_._peg_._580.
- H2O + 2-Acyl-sn-glycero-3-phosphoglycerol tetradecanoyl ⇌ H+ + Glycerophosphoglycerol + Myristic acid in the cytosol. Lysophospholipase L2 (2-acylglycerophosphoglycerol, n-C14:0) (EC 3.1.1.5), encoded by 1423737_._3_._peg_._580.
- H2O + 2-Acyl-sn-glycero-3-phosphoglycerol octadec-11-enoyl ⇌ H+ + Glycerophosphoglycerol + octadecenoate in the cytosol. Lysophospholipase L2 (2-acylglycerophosphoglycerol, n-C18:1) (EC 3.1.1.5), encoded by 1423737_._3_._peg_._580.
- H2O + 1-Acyl-sn-glycero-3-phosphoglycerol tetradecanoyl ⇌ H+ + Glycerophosphoglycerol + Myristic acid in the cytosol. Lysophospholipase L1 (2-acylglycerophosphoglycerol, n-C14:0) (periplasm) (EC 3.1.1.5), encoded by 1423737_._3_._peg_._580.
- H2O + 1-Acyl-sn-glycero-3-phosphoglycerol octadec-11-enoyl ⇌ H+ + Glycerophosphoglycerol + octadecenoate in the cytosol. Lysophospholipase L1 (2-acylglycerophosphoglycerol, n-C18:1) (periplasm) (EC 3.1.1.5), encoded by 1423737_._3_._peg_._580.
- H2O + 2-Acyl-sn-glycero-3-phosphoglycerol hexadec-9-enoyl ⇌ H+ + Glycerophosphoglycerol + hexadecenoate in the cytosol. Lysophospholipase L2 (2-acylglycerophosphoglycerol, n-C16:1) (EC 3.1.1.5), encoded by 1423737_._3_._peg_._580.
- ATP + CoA + hexadecenoate → PPi + AMP + Hexadecenoyl-CoA in the cytosol. fatty-acid--CoA ligase (hexadecenoate), peroxisomal, encoded by 1423737_._3_._peg_._113 or 1423737_._3_._peg_._12 or 1423737_._3_._peg_._121.
- H2O + 2-Acyl-sn-glycero-3-phosphoethanolamine hexadec-9-enoyl ⇌ H+ + Glycerophosphoethanolamine + hexadecenoate in the cytosol. Lysophospholipase L2 (2-acylglycerophosphoethanolamine, n-C16:1) (EC 3.1.1.5), encoded by 1423737_._3_._peg_._580.
- H2O + 1-Acyl-sn-glycero-3-phosphoethanolamine tetradec-7-enoyl ⇌ H+ + Glycerophosphoethanolamine + tetradecenoate in the cytosol. Lysophospholipase L1 (2-acylglycerophosphoethanolamine, n-C14:1) (periplasm) (EC 3.1.1.5), encoded by 1423737_._3_._peg_._580.
- ATP + CoA + octadecenoate → PPi + AMP + Octadecenoyl-CoA in the cytosol. fatty-acid--CoA ligase (octadecenoate), encoded by 1423737_._3_._peg_._113 or 1423737_._3_._peg_._12 or 1423737_._3_._peg_._121.
- 24 UDP-glucose + Isopentadecanoyllipoteichoic acid (n=24), linked, unsubstituted ⇌ 24 UDP + Isopentadecanoyllipoteichoic acid (n=24), linked, glucose substituted in the cytosol. isopentadecanoyl-lipoteichoic acid synthesis (n=24), linked, glucose substituted (EC 2.4.1.52), encoded by 1423737_._3_._peg_._237.
- H2O + Deoxylimonate ⇌ H+ + Deoxylimononic acid D-ring-lactone in the cytosol. Deoxylimonate A-ring-lactonohydrolase (EC 3.1.1.46), encoded by 1423737_._3_._peg_._580.
- CTP + 1,2-diisohexadecanoyl-sn-glycerol 3-phosphate ⇌ PPi + H+ + CDP-1,2-diisohexadecanoylglycerol in the cytosol. isohexadecanoyl-phosphatidate cytidylyltransferase (EC 2.7.7.41), encoded by 1423737_._3_._peg_._1458.
- CMP-N-acetylneuraminate + GT1a ⇌ CMP + H+ + GQ1 in the cytosol. rxn03463 (EC 2.4.99.8), encoded by 1423737_._3_._peg_._1213.
- Neu5Ac + GT1b ⇌ H2O + GQ1 in the cytosol. Acylneuraminyl hydrolase (EC 3.2.1.18), encoded by 1423737_._3_._peg_._667.
- ATP + Nucleoside phosphate ⇌ ADP + NDP in the cytosol. ATP:nucleoside-phosphate phosphotransferase (EC 2.7.4.4), encoded by 1423737_._3_._peg_._1209.
- 24 ATP + 24 D-Alanine + Myristoyllipoteichoic acid (n=24), linked, unsubstituted → 24 PPi + 24 AMP + 50 H+ + Myristoyllipoteichoic acid (n=24), linked, D-alanine substituted in the cytosol. myristoyl-lipoteichoic acid synthesis (n=24), unlinked, D-alanine substituted, encoded by 1423737_._3_._peg_._782.
- CTP + 1,2-ditetradec-7-enoyl-sn-glycerol 3-phosphate ⇌ PPi + H+ + CDP-1,2-ditetradec-7-enoylglycerol in the cytosol. CDP-diacylglycerol synthetase (n-C14:1) (EC 2.7.7.41), encoded by 1423737_._3_._peg_._1458.
- H2S2O3 + O-Acetyl-L-serine + trdrd → Acetate + H+ + Sulfite + L-Cysteine + trdox in the cytosol. O3-acetyl-L-serine:thiosulfate 2-amino-2-carboxyethyltransferase (reducing, L-cysteine-forming) (EC 2.5.1.47, 2.5.1.49), encoded by 1423737_._3_._peg_._623.
- Citrate ⇌ Acetate + Oxaloacetate in the cytosol. citrate oxaloacetate-lyase (forming acetate from the pro-S carboxymethyl group of citrate) (EC 4.1.3.6), encoded by 1423737_._3_._peg_._1799 or 1423737_._3_._peg_._1798 or 1423737_._3_._peg_._1800.
- NADH + H+ + 2-Demethylmenaquinone 8 → NAD + 2-Demethylmenaquinol 8 in the cytosol. quinone reductase (EC 1.6.5.2, 1.6.5.3), encoded by 1423737_._3_._peg_._1994.